AGORA2 Staphylococcus aureus M1466: Galactose metabolism
Organism: Staphylococcus aureus M1466
9 reactions and 6 genes.

1. 6-phospho-beta-galactosidase, EC 3.2.1.85
   Water + Lactose 6-phosphate ⇌ 6-Phospho-D-galactose + D-glucose  (cytosol)

2. 6-phospho-beta-galactosidase, EC 3.2.1.85
   Water + Lactose 6-phosphate ⇌ 6-Phospho-D-galactose + beta D-glucose  (cytosol)
   Genes: I896_RS07475
   MetaNetX MNXR59466

3. galactose-6-phosphate isomerase, EC 5.3.1.26
   6-Phospho-D-galactose ⇌ D-Tagatose 6-phosphate  (cytosol)
   MetaNetX MNXR55526

4. Galactitol-1-phosphate dehydrogenase, EC 1.1.1.251
   Galactitol 1-phosphate + Nicotinamide adenine dinucleotide ⇌ proton + Nicotinamide adenine dinucleotide - reduced + D-Tagatose 6-phosphate  (cytosol)
   Genes: I896_RS05165
   MetaNetX MNXR2713

5. Galactokinase, EC 2.7.1.6
   ATP + D-Galactose → ADP + D-galactopyranose 1-phosphate + proton  (cytosol)
   MetaNetX MNXR32659

6. UDPglucose-Hexose-1-Phosphate Uridylyltransferase, EC 2.7.7.12
   D-galactopyranose 1-phosphate + UDPglucose ⇌ D-Glucose 1-phosphate + UDP-D-galactose(2-)  (cytosol)
   KEGG R00955; MetaNetX MNXR105090

7. UTP-Glucose-1-Phosphate Uridylyltransferase, EC 2.7.7.9
   D-Glucose 1-phosphate + proton + UTP ⇌ Diphosphate + UDPglucose  (cytosol)
   Genes: I896_RS08970
   MetaNetX MNXR69105

8. UDPglucose 4-Epimerase, EC 5.1.3.2
   UDPglucose ⇌ UDP-D-galactose(2-)  (cytosol)
   Genes: I896_RS04570 or I896_RS04745
   KEGG R00291; MetaNetX MNXR105057

9. Tagatose-bisphosphate aldolase, EC 4.1.2.40
   D-Tagatose 1,6-biphosphate ⇌ Dihydroxyacetone phosphate + Glyceraldehyde 3-phosphate  (cytosol)
   Genes: I896_RS07490
   MetaNetX MNXR51075